Model Exported from COBRA Toolbox (emilpaulitz/PCM): MetaCyc:Rubisco shunt
Organism: an organism or community that the file does not name
21 reactions and 16 genes.

1. Pyr kinase, EC 2.7.1.40
   Adenosine 5-diphosphate + Phosphoenolpyruvate + H+, proton → Adenosine 5-triphosphate + Pyruvate  (chloroplast)
   Genes: ATBur_0_1G38820 and ATBur_0_3G32200
   KEGG R00200

2. Ru5P kinase, EC 2.7.1.19
   Adenosine 5-triphosphate + Ribulose 5-phosphate → Adenosine 5-diphosphate + H+, proton + Ribulose 1,5-bisphosphate  (chloroplast)
   Genes: ATBur_0_1G38440
   KEGG R01523

3. Pyr kinase, EC 2.7.1.40
   Adenosine 5-diphosphate + Phosphoenolpyruvate + H+, proton → Adenosine 5-triphosphate + Pyruvate  (chloroplast)
   Genes: ATBur_0_3G32200 and ATBur_0_5G51800
   KEGG R00200

4. D-Fructose 6-phosphate:D-glyceraldehyde-3-phosphate glycolaldehyde transferase (reversible), EC 2.2.1.1
   2 H+, proton + Xylulose 5-phosphate + Erythrose 4-phosphate → D-Fructose 6-phosphate + Glyceraldehyde 3-phosphate  (chloroplast)
   Genes: ATBur_0_2G44000

5. D-Fructose 6-phosphate:D-glyceraldehyde-3-phosphate glycolaldehyde transferase, EC 2.2.1.1
   D-Fructose 6-phosphate + Glyceraldehyde 3-phosphate → 2 H+, proton + Xylulose 5-phosphate + Erythrose 4-phosphate  (chloroplast)
   Genes: ATBur_0_2G44000

6. D-Fructose 6-phosphate:D-glyceraldehyde-3-phosphate glycolaldehyde transferase (reversible), EC 2.2.1.1
   2 H+, proton + Xylulose 5-phosphate + Erythrose 4-phosphate → D-Fructose 6-phosphate + Glyceraldehyde 3-phosphate  (chloroplast)
   Genes: ATBur_0_3G55600

7. D-Fructose 6-phosphate:D-glyceraldehyde-3-phosphate glycolaldehyde transferase, EC 2.2.1.1
   D-Fructose 6-phosphate + Glyceraldehyde 3-phosphate → 2 H+, proton + Xylulose 5-phosphate + Erythrose 4-phosphate  (chloroplast)
   Genes: ATBur_0_3G55600

8. sedoheptulose-7-phosphate:D-glyceraldehyde-3-phosphate glyceronetransferase, EC 2.2.1.2
   2 H+, proton + Glyceraldehyde 3-phosphate + Sedoheptulose 7-phosphate → D-Fructose 6-phosphate + Erythrose 4-phosphate  (chloroplast)
   Genes: ATBur_0_5G21330

9. sedoheptulose-7-phosphate:D-glyceraldehyde-3-phosphate glyceronetransferase (reversible), EC 2.2.1.2
   D-Fructose 6-phosphate + Erythrose 4-phosphate → 2 H+, proton + Glyceraldehyde 3-phosphate + Sedoheptulose 7-phosphate  (chloroplast)
   Genes: ATBur_0_5G21330

10. D-Ribulose-5-phosphate 3-epimerase (reversible), EC 5.1.3.1
   Xylulose 5-phosphate → Ribulose 5-phosphate  (chloroplast)
   Genes: ATBur_0_5G60140

11. D-Ribulose-5-phosphate 3-epimerase, EC 5.1.3.1
   Ribulose 5-phosphate → Xylulose 5-phosphate  (chloroplast)
   Genes: ATBur_0_5G60140

12. RuBisCO, EC 4.1.1.39
   H2O, water + Ribulose 1,5-bisphosphate + CO2, carbon dioxide → 2 H+, proton + 2 3-Phosphoglycerate + rubisco carboxylation/oxygenation constraint  (chloroplast)
   Genes: ATBur_0_1G59650 and AtCg00490
   KEGG R00024

13. D-phosphoglycerate 2,3-phosphomutase (reversible), EC 5.4.2.11
   3-Phosphoglycerate → 2-Phosphoglycerate  (chloroplast)
   Genes: ATBur_0_1G30440

14. 2-phospho-D-glycerate hydro-lyase (phosphoenolpyruvate-forming), EC 4.2.1.11
   2-Phosphoglycerate → H2O, water + Phosphoenolpyruvate  (chloroplast)
   Genes: ATBur_0_1G66150

15. 2-phospho-D-glycerate hydro-lyase (phosphoenolpyruvate-forming) (reversible), EC 4.2.1.11
   H2O, water + Phosphoenolpyruvate → 2-Phosphoglycerate  (chloroplast)
   Genes: ATBur_0_1G66150

16. D-phosphoglycerate 2,3-phosphomutase, EC 5.4.2.11
   2-Phosphoglycerate → 3-Phosphoglycerate  (chloroplast)
   Genes: ATBur_0_1G30440

17. D-phosphoglycerate 2,3-phosphomutase (reversible), EC 5.4.2.11
   3-Phosphoglycerate → 2-Phosphoglycerate  (chloroplast)
   Genes: ATBur_0_1G69980

18. D-phosphoglycerate 2,3-phosphomutase, EC 5.4.2.11
   2-Phosphoglycerate → 3-Phosphoglycerate  (chloroplast)
   Genes: ATBur_0_1G69980

19. RuBisCO, EC 4.1.1.39
   H2O, water + Ribulose 1,5-bisphosphate + CO2, carbon dioxide → 2 H+, proton + 2 3-Phosphoglycerate + rubisco carboxylation/oxygenation constraint  (chloroplast)
   Genes: ATBur_0_5G38070 and AtCg00490
   KEGG R00024

20. RuBisCO, EC 4.1.1.39
   H2O, water + Ribulose 1,5-bisphosphate + CO2, carbon dioxide → 2 H+, proton + 2 3-Phosphoglycerate + rubisco carboxylation/oxygenation constraint  (chloroplast)
   Genes: ATBur_0_5G38080 and AtCg00490
   KEGG R00024

21. RuBisCO, EC 4.1.1.39
   H2O, water + Ribulose 1,5-bisphosphate + CO2, carbon dioxide → 2 H+, proton + 2 3-Phosphoglycerate + rubisco carboxylation/oxygenation constraint  (chloroplast)
   Genes: ATBur_0_5G38090 and AtCg00490
   KEGG R00024